Biosynthesis of secondary metabolites in an organism or community that the file does not name (part 2 of 4)
Subsystem of modelSbo (franciscozorrilla/Chalmers-iGEM2018), a genome-scale metabolic model of an organism or community that the file does not name. It holds 605 reactions and 323 genes.

reaction | equation | compartment | EC | gene rule | PMID
r_0505: glycine-cleavage complex (lipoamide) | dihydrolipoamide + NAD => H+ + lipoamide + NADH | mitochondrion | 1.2.4.2, 1.4.4.2, 1.8.1.4, 2.1.2.10, 2.3.1.61 | (KQC44174.1 and KQC41939.1) or (KQC44174.1 and KQC43321.1) or (KQC44827.1 and KQC40606.1) or (KQC45714.1 and KQC44949.1 and KQC40606.1) | -
r_0504: glycine-cleavage complex (lipoamide) | H+ + L-glycine + lipoamide => carbon dioxide + S(8)-aminomethyldihydrolipoamide | mitochondrion | 1.4.4.2, 1.8.1.4, 2.1.2.10 | (KQC45714.1 and KQC44949.1 and KQC40606.1) or (KQC44174.1 and KQC41939.1) | -
r_0509: glycine-cleavage system (lipoamide) | S(8)-aminomethyldihydrolipoamide + THF => 5,10-methylenetetrahydrofolate + ammonium + dihydrolipoamide | mitochondrion | 1.4.4.2, 1.8.1.4, 2.1.2.10 | (KQC45714.1 and KQC44949.1 and KQC40606.1) or (KQC44174.1 and KQC41939.1) | -
r_0063: 3-methyl-2-oxobutanoate hydroxymethyltransferase | 3-methyl-2-oxobutanoate + 5,10-methylenetetrahydrofolate + H2O => 2-dehydropantoate + THF | mitochondrion | 2.1.2.11 | KQC45579.1 | -
r_0501: glycine cleavage system | L-glycine + NAD + THF => 5,10-methylenetetrahydrofolate + ammonium + carbon dioxide + NADH | mitochondrion | 1.4.4.2, 1.8.1.4, 2.1.2.10 | (KQC45714.1 and KQC44949.1 and KQC40606.1) or (KQC44174.1 and KQC41939.1) | -
r_0503: glycine hydroxymethyltransferase | L-serine + THF <=> 5,10-methylenetetrahydrofolate + H2O + L-glycine | mitochondrion | 2.1.2.1 | KQC42182.1 or KQC45660.1 | -
r_0081: 5-aminolevulinate synthase | H+ + L-glycine + succinyl-CoA => 5-aminolevulinate + carbon dioxide + coenzyme A | mitochondrion | 2.3.1.37 | KQC44752.1 | -
r_0506: glycine-cleavage complex (lipoylprotein) | H+ + L-glycine + lipoylprotein => carbon dioxide + S(8)-aminomethyldihydrolipoylprotein | mitochondrion | 1.4.4.2, 1.8.1.4, 2.1.2.10 | (KQC45714.1 and KQC44949.1 and KQC40606.1) or (KQC44174.1 and KQC41939.1) | -
r_0507: glycine-cleavage complex (lipoylprotein) | S(8)-aminomethyldihydrolipoylprotein + THF => 5,10-methylenetetrahydrofolate + ammonium + dihydrolipoylprotein | mitochondrion | 1.4.4.2, 1.8.1.4, 2.1.2.10 | (KQC45714.1 and KQC44949.1 and KQC40606.1) or (KQC44174.1 and KQC41939.1) | -
r_0508: glycine-cleavage complex (lipoylprotein) | dihydrolipoylprotein + NAD => H+ + lipoylprotein + NADH | mitochondrion | 1.4.4.2, 1.8.1.4, 2.1.2.10 | (KQC45714.1 and KQC44949.1 and KQC40606.1) or (KQC44174.1 and KQC41939.1) | -
r_1022: succinate-CoA ligase (ADP-forming) | ADP + phosphate + succinyl-CoA => ATP + coenzyme A + succinate | mitochondrion | 6.2.1.5 | KQC43662.1 and KQC41016.1 | -
r_1021: succinate dehydrogenase (ubiquinone-6) | succinate + ubiquinone-6 <=> fumarate + ubiquinol-6 | mitochondrion | 1.3.5.1 | (KQC42755.1 and KQC42093.1) or (KQC42755.1 and KQC42761.1) or (KQC43008.1 and KQC41872.1) or (KQC43008.1 and KQC42093.1) or (KQC44799.1 and KQC41872.1) or (KQC44799.1 and KQC42761.1) or KQC40877.1 or KQC42274.1 | -
r_0451: fumarase | fumarate + H2O <=> (S)-malate | mitochondrion | 4.2.1.2 | KQC40382.1 | -
r_0713: malate dehydrogenase | (S)-malate + NAD <=> H+ + NADH + oxaloacetate | mitochondrion | 1.1.1.37 | KQC41252.1 or KQC42707.1 or KQC45029.1 | -
r_0028: 2-methylcitrate synthase | H2O + oxaloacetate + propionyl-CoA => 2-methylcitrate + coenzyme A + H+ | mitochondrion | 2.3.3.1 | KQC40623.1 or KQC41353.1 or KQC45267.1 | -
r_1088: valine transaminase, mitochondiral | 2-oxoglutarate + L-valine <=> 3-methyl-2-oxobutanoate + L-glutamate | mitochondrion | 2.6.1.42 | KQC42840.1 or KQC43370.1 | -
r_0818: ornithine transacetylase | L-glutamate + N(2)-acetyl-L-ornithine => N-acetyl-L-glutamate + ornithine | mitochondrion | 2.3.1.1, 2.3.1.35 | KQC41820.1 | -
r_2131: isocitrate dehydrogenase | isocitrate + NADP(+) => 2-oxoglutarate + carbon dioxide + NADPH | mitochondrion | 1.1.1.42 | KQC41362.1 or KQC42281.1 or KQC45020.1 | -
r_0178: aldehyde dehydrogenase (indole-3-acetaldehyde, NADP) | H2O + indol-3-ylacetaldehyde + NADP(+) => 2 H+ + indole-3-acetate + NADPH | mitochondrion | 1.2.1.5 | KQC40567.1 or KQC40810.1 or KQC41919.1 or KQC41920.1 or KQC44387.1 | -
r_0060: 3-isopropylmalate dehydratase | (2R,3S)-3-isopropylmalate <=> 2-isopropylmaleic acid + H2O | cytoplasm | 4.2.1.33 | KQC43886.1 | -
r_0061: 3-isopropylmalate dehydrogenase | (2R,3S)-3-isopropylmalate + NAD => (2S)-2-isopropyl-3-oxosuccinate + H+ + NADH | cytoplasm | 1.1.1.85 | KQC45281.1 or KQC45797.1 | -
r_0029: 2-oxo-4-methyl-3-carboxypentanoate decarboxylation | (2S)-2-isopropyl-3-oxosuccinate + H+ => 4-methyl-2-oxopentanoate + carbon dioxide | cytoplasm | 2.6.1.42 | KQC42840.1 or KQC43370.1 | -
r_0069: 4-hydroxy-L-threonine synthase | 4-(phosphonooxy)-L-threonine + H2O => 4-hydroxy-L-threonine + phosphate | cytoplasm | 4.2.3.1 | KQC45228.1 | -
r_0100: acetyl-CoA C-acyltransferase (palmitoyl-CoA) | 3-oxooctadecanoyl-CoA + coenzyme A => acetyl-CoA + palmitoyl-CoA | peroxisome | 2.3.1.16 | KQC43355.1 | -
r_0301: citrate synthase, peroxisomal | acetyl-CoA + H2O + oxaloacetate => citrate + coenzyme A + H+ | peroxisome | 2.3.3.16 | KQC40623.1 or KQC41353.1 or KQC45267.1 | -
r_0717: malate synthase | acetyl-CoA + glyoxylate + H2O => (S)-malate + coenzyme A + H+ | peroxisome | 2.3.3.9 | KQC41457.1 or KQC43180.1 | -
r_0715: malate dehydrogenase, peroxisomal | (S)-malate + NAD <=> H+ + NADH + oxaloacetate | peroxisome | 1.1.1.37 | KQC41252.1 or KQC42707.1 or KQC45029.1 | -
r_0218: aspartate transaminase | 2-oxoglutarate + L-aspartate <=> L-glutamate + oxaloacetate | peroxisome | 2.6.1.1 | KQC42154.1 or KQC42727.1 | -
r_1065: tyrosine transaminase | 3-(4-hydroxyphenyl)pyruvate + L-glutamate => 2-oxoglutarate + L-tyrosine | peroxisome | 2.6.1.1 | KQC42154.1 or KQC42727.1 | -
r_0683: L-erythro-4-hydroxyglutamate:2-oxoglutarate aminotransferase | 2-oxoglutarate + erythro-4-hydroxy-L-glutamic acid => 4-hydroxy-2-oxoglutarate + L-glutamate | peroxisome | 2.6.1.1 | KQC42154.1 or KQC42727.1 | -
r_0123: acyl-CoA oxidase (hexadecanoyl-CoA) | oxygen + palmitoyl-CoA => hexadec-2-enoyl-CoA + hydrogen peroxide | peroxisome | 1.3.3.6 | KQC44054.1 | -
r_0847: peroxisomal acyl-CoA thioesterase | H2O + palmitoyl-CoA => coenzyme A + H+ + palmitate | peroxisome | 3.1.2.2 | KQC42956.1 | -
r_0101: acetyl-CoA C-acyltransferase (tetracosanoyl-CoA) | 3-oxohexacosanoyl-CoA + coenzyme A => acetyl-CoA + tetracosanoyl-CoA | peroxisome | 2.3.1.16 | KQC43355.1 | -
r_2241: acyl-CoA oxidase (tetracosanoyl-CoA) | oxygen + tetracosanoyl-CoA => hydrogen peroxide + trans-tetracos-2-enoyl-CoA | peroxisome | 1.3.3.6 | KQC44054.1 | -
r_0102: acetyl-CoA C-acyltransferase (myristoyl-CoA) | 3-oxopalmitoyl-CoA + coenzyme A => acetyl-CoA + myristoyl-CoA | peroxisome | 2.3.1.16 | KQC43355.1 | -
r_0125: acyl-CoA oxidase (tetradecanoyl-CoA) | myristoyl-CoA + oxygen => hydrogen peroxide + trans-tetradec-2-enoyl-CoA | peroxisome | 1.3.3.6 | KQC44054.1 | -
r_0848: peroxisomal acyl-CoA thioesterase | H2O + myristoyl-CoA => coenzyme A + H+ + myristate | peroxisome | 3.1.2.2 | KQC42956.1 | -
r_0105: acetyl-CoA C-acyltransferase (lauroyl-CoA) | 3-oxotetradecanoyl-CoA + coenzyme A => acetyl-CoA + lauroyl-CoA | peroxisome | 2.3.1.16 | KQC43355.1 | -
r_0121: acyl-CoA oxidase (dodecanoyl-CoA) | lauroyl-CoA + oxygen => hydrogen peroxide + trans-dodec-2-enoyl-CoA | peroxisome | 1.3.3.6 | KQC44054.1 | -
r_0845: peroxisomal acyl-CoA thioesterase | H2O + lauroyl-CoA => coenzyme A + H+ + laurate | peroxisome | 3.1.2.2 | KQC42956.1 | -
r_0106: acetyl-CoA C-acyltransferase (octanoyl-CoA) | 3-oxodecanoyl-CoA + coenzyme A => acetyl-CoA + octanoyl-CoA | peroxisome | 2.3.1.16 | KQC43355.1 | -
r_0850: peroxisomal acyl-CoA thioesterase | H2O + octanoyl-CoA => coenzyme A + H+ + octanoate | peroxisome | 3.1.2.2 | KQC42956.1 | -
r_2238: acyl-CoA oxidase (octanoyl-CoA) | octanoyl-CoA + oxygen => hydrogen peroxide + trans-oct-2-enoyl-CoA | peroxisome | 1.3.3.6 | KQC44054.1 | -
r_0107: acetyl-CoA C-acyltransferase (decanoyl-CoA) | 3-oxolauroyl-CoA + coenzyme A => acetyl-CoA + decanoyl-CoA | peroxisome | 2.3.1.16 | KQC43355.1 | -
r_0120: acyl-CoA oxidase (decanoyl-CoA) | decanoyl-CoA + oxygen => hydrogen peroxide + trans-dec-2-enoyl-CoA | peroxisome | 1.3.3.6 | KQC44054.1 | -
r_0844: peroxisomal acyl-CoA thioesterase | decanoyl-CoA + H2O => coenzyme A + decanoate + H+ | peroxisome | 3.1.2.2 | KQC42956.1 | -
r_0114: acetyl-CoA synthetase nuclear | acetate + ATP + coenzyme A => acetyl-CoA + AMP + diphosphate | nucleus | 6.2.1.1 | KQC42271.1 or KQC45706.1 | -
r_0122: acyl-CoA oxidase (hexacosanoyl-CoA) | hexacosanoyl-CoA + oxygen => hydrogen peroxide + trans-hexacos-2-enoyl-CoA | peroxisome | 1.3.3.6 | KQC44054.1 | -
r_0143: adenosine monophosphate deaminase | AMP + H+ + H2O => ammonium + IMP | cytoplasm | 3.5.4.6 | KQC41736.1 | -
r_0148: adenylate kinase | AMP + ATP => 2 ADP | cytoplasm | 2.7.4.3 | KQC44227.1 or KQC44757.1 or KQC45113.1 | -
r_0149: adenylate kinase | AMP + ATP => 2 ADP | mitochondrion | 2.7.4.10 | KQC44227.1 or KQC44757.1 | -
r_0150: adenylate kinase (GTP) | AMP + GTP <=> ADP + GDP | mitochondrion | 2.7.4.10 | KQC44227.1 or KQC44757.1 | -
r_0165: mitochondrial alcohol dehydrogenase | acetaldehyde + H+ + NADH => ethanol + NAD | mitochondrion | 1.1.1.1 | KQC41216.1 or KQC41839.1 or KQC42048.1 or KQC44098.1 or KQC45551.1 | -
r_0167: aldehyde dehydrogenase (2-methylbutanol, NAD) | 2-methylbutanal + H+ + NADH => 2-methylbutanol + NAD | mitochondrion | 1.1.1.1 | KQC41216.1 or KQC41839.1 or KQC42048.1 or KQC44098.1 or KQC45551.1 | -
r_0169: aldehyde dehydrogenase (2-phenylethanol, NAD) | H+ + NADH + phenylacetaldehyde => 2-phenylethanol + NAD | cytoplasm | 1.1.1.-, 1.1.1.1, 1.1.1.284 | KQC41216.1 or KQC41839.1 or KQC42048.1 or KQC45115.1 or KQC45551.1 | -
r_0170: aldehyde dehydrogenase (2-phenylethanol, NAD) | H+ + NADH + phenylacetaldehyde => 2-phenylethanol + NAD | mitochondrion | 1.1.1.1 | KQC41216.1 or KQC41839.1 or KQC42048.1 or KQC44098.1 or KQC45551.1 | -
r_0171: aldehyde dehydrogenase (2-phenylethanol, NADP) | H+ + NADPH + phenylacetaldehyde => 2-phenylethanol + NADP(+) | cytoplasm | 1.1.1.2 | KQC42065.1 or KQC45188.1 | -
r_0172: aldehyde dehydrogenase (3-aminopropanal, NAD) | 3-aminopropanal + H2O + NAD => beta-alanine + 2 H+ + NADH | cytoplasm | 1.2.1.3 | KQC40567.1 or KQC40810.1 or KQC41864.1 or KQC41919.1 or KQC41920.1 or KQC44387.1 | -
r_0174: aldehyde dehydrogenase (acetylaldehyde, NAD) | acetaldehyde + H2O + NAD => acetate + 2 H+ + NADH | mitochondrion | 1.2.1.5 | KQC40567.1 or KQC40810.1 or KQC41919.1 or KQC41920.1 or KQC44387.1 | -
r_0176: aldehyde dehydrogenase (indole-3-acetaldehyde, NAD) | H2O + indol-3-ylacetaldehyde + NAD => 2 H+ + indole-3-acetate + NADH | mitochondrion | 1.2.1.5 | KQC40567.1 or KQC40810.1 or KQC41919.1 or KQC41920.1 or KQC44387.1 | -
r_0180: aldehyde dehydrogenase (isoamyl alcohol, NAD) | 3-methylbutanal + H+ + NADH => isoamylol + NAD | mitochondrion | 1.1.1.1 | KQC41216.1 or KQC41839.1 or KQC42048.1 or KQC44098.1 or KQC45551.1 | -
r_0183: aldehyde dehydrogenase (isobutyl alcohol, NAD) | H+ + isobutyraldehyde + NADH => isobutanol + NAD | mitochondrion | 1.1.1.1 | KQC41216.1 or KQC41839.1 or KQC42048.1 or KQC44098.1 or KQC45551.1 | -
r_0185: aldehyde dehydrogenase (phenylacetaldehyde, NAD) | H2O + NAD + phenylacetaldehyde => 2 H+ + NADH + phenylacetic acid | cytoplasm | 1.2.1.3 | KQC40567.1 or KQC40810.1 or KQC41919.1 or KQC41920.1 or KQC44387.1 | -
r_0187: aldehyde dehydrogenase (tryptophol, NAD) | H+ + indol-3-ylacetaldehyde + NADH => NAD + tryptophol | mitochondrion | 1.1.1.1 | KQC41216.1 or KQC41839.1 or KQC42048.1 or KQC44098.1 or KQC45551.1 | -
r_0201: Aminobutyraldehyde dehydrogenase | 4-aminobutanal + H2O + NAD => gamma-aminobutyrate + 2 H+ + NADH | mitochondrion | 1.2.1.5 | KQC40567.1 or KQC40810.1 or KQC41919.1 or KQC41920.1 or KQC44387.1 | -
r_0242: C-5 sterol desaturase | episterol + H+ + NADPH + oxygen => ergosta-5,7,24(28)-trien-3beta-ol + 2 H2O + NADP(+) | cytoplasm | 1.14.19.20 | KQC42180.1 | -
r_0255: catalase | 2 hydrogen peroxide => 2 H2O + oxygen | cytoplasm | 1.11.1.6 | KQC43801.1 or KQC44730.1 | -
r_0256: catalase | 2 hydrogen peroxide => 2 H2O + oxygen | peroxisome | 1.11.1.6 | KQC43801.1 or KQC44730.1 | -
r_0281: cis-prenyltransferase step 01 | farnesyl diphosphate + isopentenyl diphosphate => diphosphate + geranylgeranyl diphosphate | lipid particle | 2.5.1.87 | KQC41856.1 or KQC45421.1 | -
r_0282: cis-prenyltransferase step 02 | geranylgeranyl diphosphate + isopentenyl diphosphate => diphosphate + pentaprenyl diphosphate | lipid particle | 2.5.1.87 | KQC41856.1 or KQC45421.1 | -
r_0283: cis-prenyltransferase step 03 | isopentenyl diphosphate + pentaprenyl diphosphate => diphosphate + hexaprenyl diphosphate | lipid particle | 2.5.1.87 | KQC41856.1 or KQC45421.1 | -
r_0284: cis-prenyltransferase step 04 | hexaprenyl diphosphate + isopentenyl diphosphate => diphosphate + heptaprenyl diphosphate | lipid particle | 2.5.1.87 | KQC41856.1 or KQC45421.1 | -
r_0285: cis-prenyltransferase step 05 | heptaprenyl diphosphate + isopentenyl diphosphate => diphosphate + octaprenyl diphosphate | lipid particle | 2.5.1.87 | KQC41856.1 or KQC45421.1 | -
r_0286: cis-prenyltransferase step 06 | isopentenyl diphosphate + octaprenyl diphosphate => diphosphate + nonaprenyl diphosphate | lipid particle | 2.5.1.87 | KQC41856.1 or KQC45421.1 | -
r_0287: cis-prenyltransferase step 07 | isopentenyl diphosphate + nonaprenyl diphosphate => decaprenyl diphosphate + diphosphate | lipid particle | 2.5.1.87 | KQC41856.1 or KQC45421.1 | -
r_0288: cis-prenyltransferase step 08 | decaprenyl diphosphate + isopentenyl diphosphate => diphosphate + undecaprenyl diphosphate | lipid particle | 2.5.1.87 | KQC41856.1 or KQC45421.1 | -
r_0289: cis-prenyltransferase step 09 | isopentenyl diphosphate + undecaprenyl diphosphate => diphosphate + dodecaprenyl diphosphate | lipid particle | 2.5.1.87 | KQC41856.1 or KQC45421.1 | -
r_0290: cis-prenyltransferase step 10 | dodecaprenyl diphosphate + isopentenyl diphosphate => diphosphate + tridecaprenyl diphosphate | lipid particle | 2.5.1.87 | KQC41856.1 or KQC45421.1 | -
r_0291: cis-prenyltransferase step 11 | isopentenyl diphosphate + tridecaprenyl diphosphate => diphosphate + tetradecaprenyl diphosphate | lipid particle | 2.5.1.87 | KQC41856.1 or KQC45421.1 | -
r_0292: cis-prenyltransferase step 12 | isopentenyl diphosphate + tetradecaprenyl diphosphate => diphosphate + pentadecaprenyl diphosphate | lipid particle | 2.5.1.87 | KQC41856.1 or KQC45421.1 | -
r_0293: cis-prenyltransferase step 13 | isopentenyl diphosphate + pentadecaprenyl diphosphate => diphosphate + hexadecaprenyl diphosphate | lipid particle | 2.5.1.87 | KQC41856.1 or KQC45421.1 | -
r_0294: cis-prenyltransferase step 14 | hexadecaprenyl diphosphate + isopentenyl diphosphate <=> diphosphate + heptadecaprenyl diphosphate | lipid particle | 2.5.1.87 | KQC41856.1 or KQC45421.1 | -
r_0295: cis-prenyltransferase step 15 | heptadecaprenyl diphosphate + isopentenyl diphosphate <=> diphosphate + octadecaprenyl diphosphate | lipid particle | 2.5.1.87 | KQC41856.1 or KQC45421.1 | -
r_0296: cis-prenyltransferase step 16 | isopentenyl diphosphate + octadecaprenyl diphosphate => diphosphate + nonadecaprenyl diphosphate | lipid particle | 2.5.1.87 | KQC41856.1 or KQC45421.1 | -
r_0297: cis-prenyltransferase step 17 | isopentenyl diphosphate + nonadecaprenyl diphosphate => diphosphate + icosaprenyl diphosphate | lipid particle | 2.5.1.87 | KQC41856.1 or KQC45421.1 | -
r_0298: cis-prenyltransferase step 18 | icosaprenyl diphosphate + isopentenyl diphosphate => diphosphate + henicosaprenyl diphosphate | lipid particle | 2.5.1.87 | KQC41856.1 or KQC45421.1 | -
r_0299: cis-prenyltransferase step 19 | henicosaprenyl diphosphate + isopentenyl diphosphate => diphosphate + docosaprenyl diphosphate | lipid particle | 2.5.1.87 | KQC41856.1 or KQC45421.1 | -
r_0303: citrate to cis-aconitate(3-), cytoplasmic | citrate <=> cis-aconitate + H2O | cytoplasm | 4.2.1.3 | KQC42388.1 or KQC43149.1 | -
r_2305: cis-aconitate(3-) to isocitrate | cis-aconitate + H2O <=> isocitrate | cytoplasm | 4.2.1.3 | KQC42388.1 or KQC43149.1 | -
r_0662: isocitrate lyase | isocitrate => glyoxylate + succinate | cytoplasm | 4.1.3.1, 4.1.3.30 | KQC40627.1 or KQC44379.1 | -
r_0312: cysteine synthase | hydrogen sulfide + O-acetyl-L-serine => acetate + H+ + L-cysteine | cytoplasm | 2.5.1.47, 2.5.1.49 | KQC42387.1 | -
r_0311: cystathionine gamma-synthase | L-cysteine + O-acetyl-L-homoserine => acetate + H+ + L-cystathionine | cytoplasm | 2.5.1.48 | KQC41692.1 or KQC42079.1 or KQC42858.1 | -
r_0308: cystathionine b-lyase | H2O + L-cystathionine => ammonium + L-homocysteine + pyruvate | cytoplasm | 4.4.1.8 | KQC44037.1 or KQC44105.1 | -
r_0085: 5-methyltetrahydropteroyltriglutamate-homocysteine S-methyltransferase | 5-methyltetrahydropteroyltri-L-glutamic acid + L-homocysteine => L-methionine + tetrahydropteroyltri-L-glutamic acid | cytoplasm | 2.1.1.14 | KQC44406.1 | -
r_0726: methionine adenosyltransferase | ATP + H2O + L-methionine => diphosphate + phosphate + S-adenosyl-L-methionine | cytoplasm | 2.5.1.6 | KQC42287.1 or KQC44508.1 | -
r_0544: homocysteine S-methyltransferase | L-homocysteine + S-adenosyl-L-methionine => H+ + L-methionine + S-adenosyl-L-homocysteine | cytoplasm | 2.1.1.10 | KQC40372.1 or KQC42067.1 or KQC42076.1 | -
r_0986: S-adenosyl-methionine delta-24-sterol-c-methyltransferase | S-adenosyl-L-methionine + zymosterol => fecosterol + H+ + S-adenosyl-L-homocysteine | cytoplasm | 2.1.1.41 | KQC41761.1 | -
r_1082: uroporphyrinogen methyltransferase | 2 S-adenosyl-L-methionine + uroporphyrinogen III => H+ + precorrin-2 + 2 S-adenosyl-L-homocysteine | cytoplasm | 2.1.1.107 | KQC42566.1 | -
r_0998: sirohydrochlorin dehydrogenase | NAD + precorrin-2 => H+ + NADH + sirohydrochlorin | cytoplasm | 1.3.1.76, 4.99.1.4 | KQC45612.1 | -
r_0999: sirohydrochlorin ferrochetalase | iron(2+) + sirohydrochlorin => 3 H+ + siroheme | cytoplasm | 1.3.1.76, 4.99.1.4 | KQC45612.1 | -
r_0727: methionine synthase | 5-methyltetrahydrofolate + L-homocysteine => H+ + L-methionine + THF | cytoplasm | 2.1.1.14 | KQC44406.1 | -
r_0443: formaldehyde dehydrogenase | formaldehyde + glutathione + NAD => H+ + NADH + S-formylglutathione | cytoplasm | 1.1.1.-, 1.1.1.1, 1.1.1.284 | KQC45115.1 | -
r_0463: glucan 1,4-alpha-glucosidase | glycogen + H2O => D-glucose | cytoplasm | 2.4.1.25, 3.2.1.33 | KQC40775.1 | -
r_0534: hexokinase (D-glucose:ATP) | ATP + D-glucose => ADP + D-glucose 6-phosphate + H+ | cytoplasm | 2.7.1.1, 2.7.1.2 | KQC42513.1 or KQC44095.1 or KQC44107.1 or KQC44498.1 or KQC45299.1 | -
r_0888: phosphoglucomutase | D-glucose 6-phosphate <=> D-glucose 1-phosphate | cytoplasm | 5.4.2.2 | KQC41859.1 or KQC42744.1 | -
r_0473: glutamate-5-semialdehyde dehydrogenase | H+ + L-gamma-glutamyl phosphate + NADPH => L-glutamic 5-semialdehyde + NADP(+) + phosphate | cytoplasm | 1.2.1.41 | KQC40854.1 | -
r_0511: glycogen phosphorylase | glycogen + phosphate => D-glucose 1-phosphate | cytoplasm | 2.4.1.1 | KQC40753.1 | -
r_0525: GTP cyclohydrolase II | GTP + 3 H2O => 2,5-diamino-4-hydroxy-6-(5-phosphoribosylamino)pyrimidine + diphosphate + formate + 2 H+ | cytoplasm | 3.5.4.25 | KQC45387.1 | -
r_0533: hexokinase (D-fructose:ATP) | ATP + D-fructose => ADP + D-fructose 6-phosphate + H+ | cytoplasm | 2.7.1.1 | KQC42513.1 or KQC44095.1 or KQC44107.1 or KQC44498.1 or KQC45299.1 | -
r_0535: hexokinase (D-mannose:ATP) | ATP + D-mannose => ADP + D-mannose 6-phosphate + H+ | cytoplasm | 2.7.1.1 | KQC42513.1 or KQC44095.1 or KQC44107.1 or KQC44498.1 or KQC45299.1 | -
r_0902: phosphomannomutase | D-mannose 1-phosphate <=> D-mannose 6-phosphate | cytoplasm | 5.4.2.8 | KQC44199.1 | -
r_0661: isocitrate dehydrogenase (NADP+), peroxisomal | isocitrate + NADP(+) => 2-oxoglutarate + carbon dioxide + NADPH | peroxisome | 1.1.1.42 | KQC41362.1 or KQC42281.1 or KQC45020.1 | -
r_0668: itaconate-CoA ligase (ADP-forming) | ATP + coenzyme A + itaconate <=> ADP + itaconyl-CoA + phosphate | mitochondrion | 6.2.1.5 | KQC43662.1 and KQC41016.1 | -
r_0675: L-allo-threonine aldolase | L-allothreonine => acetaldehyde + L-glycine | cytoplasm | 4.1.2.48 | KQC44272.1 | -
r_0687: L-hydroxyproline reductase (NADP) | 1-pyrroline-3-hydroxy-5-carboxylic acid + 2 H+ + NADPH => L-proline + NADP(+) | cytoplasm | 1.5.1.2 | KQC44335.1 | -
r_0689: L-serine deaminase | L-serine => ammonium + pyruvate | cytoplasm | 4.3.1.17, 4.3.1.19 | KQC43360.1 or KQC45318.1 | -
r_0693: L-threonine deaminase | L-threonine => 2-oxobutanoate + ammonium | mitochondrion | 4.3.1.19 | KQC42822.1 or KQC44400.1 | -
r_0016: 2-aceto-2-hydroxybutanoate synthase | 2-oxobutanoate + H+ + pyruvate => (S)-2-acetyl-2-hydroxybutanoate + carbon dioxide | mitochondrion | 2.2.1.6 | KQC41862.1 or (KQC45275.1 and KQC41862.1) | -
r_0669: ketol-acid reductoisomerase (2-aceto-2-hydroxybutanoate) | (S)-2-acetyl-2-hydroxybutanoate + H+ + NADPH => (2R,3R)-2,3-dihydroxy-3-methylpentanoate + NADP(+) | mitochondrion | 1.1.1.86 | KQC42433.1 | -
r_0353: dihydroxy-acid dehydratase (2,3-dihydroxy-3-methylpentanoate) | (2R,3R)-2,3-dihydroxy-3-methylpentanoate => (S)-3-methyl-2-oxopentanoate + H2O | mitochondrion | 4.2.1.9 | KQC42958.1 | -
r_0698: lanosterol synthase | (S)-2,3-epoxysqualene => lanosterol | cytoplasm | 5.4.99.7 | KQC43501.1 | -
r_0317: cytochrome P450 lanosterol 14-alpha-demethylase (NADP) | 2 H+ + lanosterol + 3 NADPH + 3 oxygen => 4,4-dimethyl-5alpha-cholesta-8,14,24-trien-3beta-ol + formate + 4 H2O + 3 NADP(+) | cytoplasm | 1.14.13.70, 1.6.2.4 | KQC43566.1 and KQC43530.1 | -
r_0231: C-14 sterol reductase | 4,4-dimethyl-5alpha-cholesta-8,14,24-trien-3beta-ol + H+ + NADPH => 14-demethyllanosterol + NADP(+) | cytoplasm | 1.3.1.70 | KQC41594.1 | -
r_0722: mannose-1-phosphate guanylyltransferase | D-mannose 1-phosphate + GTP + H+ => diphosphate + GDP-alpha-D-mannose | cytoplasm | 2.7.7.13 | KQC45011.1 | -
r_0734: methylisocitrate lyase | (2S,3R)-3-hydroxybutane-1,2,3-tricarboxylic acid => pyruvate + succinate | mitochondrion | 4.1.3.30 | KQC40627.1 or KQC44379.1 | -
r_0097: acetolactate synthase | H+ + 2 pyruvate => 2-acetyllactic acid + carbon dioxide | mitochondrion | 2.2.1.6 | KQC41862.1 or (KQC45275.1 and KQC41862.1) | -
r_0096: acetohydroxy acid isomeroreductase | 2-acetyllactic acid + H+ + NADPH => (R)-2,3-dihydroxy-3-methylbutanoate + NADP(+) | mitochondrion | 1.1.1.86 | KQC42433.1 | -
r_0352: dihydroxy-acid dehydratase (2,3-dihydroxy-3-methylbutanoate) | (R)-2,3-dihydroxy-3-methylbutanoate => 3-methyl-2-oxobutanoate + H2O | mitochondrion | 4.2.1.9 | KQC42958.1 | -
r_0961: pyruvate dehydrogenase | coenzyme A + NAD + pyruvate => acetyl-CoA + carbon dioxide + NADH | mitochondrion | 1.2.4.1, 1.8.1.4, 2.3.1.12 | (KQC45619.1 and KQC44219.1 and KQC40606.1) or (KQC44174.1 and KQC43707.1 and KQC41416.1) | -
r_0796: nucleoside diphosphate kinase | ATP + dADP => ADP + dATP | cytoplasm | 2.7.4.6 | KQC42691.1 | -
r_0797: nucleoside diphosphate kinase | ATP + dCDP => ADP + dCTP | cytoplasm | 2.7.4.6 | KQC42691.1 | -
r_0798: nucleoside diphosphate kinase | ATP + dGDP => ADP + dGTP | cytoplasm | 2.7.4.6 | KQC42691.1 | -
r_0799: nucleoside diphosphate kinase | ATP + dTDP => ADP + dTTP | cytoplasm | 2.7.4.6 | KQC42691.1 | -
r_0800: nucleoside diphosphate kinase | ATP + GDP => ADP + GTP | cytoplasm | 2.7.4.6 | KQC42691.1 | -
r_0801: nucleoside diphosphate kinase | ATP + IDP => ADP + ITP | cytoplasm | 2.7.4.6 | KQC42691.1 | -
r_0802: nucleoside diphosphate kinase | ATP + dIDP <=> ADP + dITP | cytoplasm | 2.7.4.6 | KQC42691.1 | -
r_0803: nucleoside diphosphate kinase | ATP + dUDP <=> ADP + dUTP | cytoplasm | 2.7.4.6 | KQC42691.1 | -
r_0811: nucleoside-diphosphate kinase (ATP:UDP) | ATP + UDP => ADP + UTP | cytoplasm | 2.7.4.6 | KQC42691.1 | -
r_0812: O-acetylhomoserine (thiol)-lyase | methanethiol + O-acetyl-L-homoserine => acetate + H+ + L-methionine | cytoplasm | 2.5.1.47, 2.5.1.49 | KQC42387.1 | -
r_0813: O-acetylhomoserine (thiol)-lyase | hydrogen sulfide + O-acetyl-L-homoserine => acetate + H+ + L-homocysteine | cytoplasm | 2.5.1.47, 2.5.1.49 | KQC42387.1 | -
r_0935: porphobilinogen synthase | 2 5-aminolevulinate => H+ + 2 H2O + porphobilinogen | cytoplasm | 4.2.1.24 | KQC43916.1 | -
r_0557: hydroxymethylbilane synthase | H2O + 4 porphobilinogen => 4 ammonium + preuroporphyrinogen | cytoplasm | 2.5.1.61 | KQC45148.1 | -
r_1083: uroporphyrinogen-III synthase | preuroporphyrinogen => H2O + uroporphyrinogen III | cytoplasm | 4.2.1.75 | KQC40895.1 | -
r_1081: uroporphyrinogen decarboxylase (uroporphyrinogen III) | 4 H+ + uroporphyrinogen III => 4 carbon dioxide + coproporphyrinogen III | cytoplasm | 4.1.1.37 | KQC44927.1 | -
r_0304: coproporphyrinogen oxidase (O2 required) | coproporphyrinogen III + 2 H+ + oxygen => 2 carbon dioxide + 2 H2O + protoporphyrinogen | cytoplasm | 1.3.3.3 | KQC44930.1 | -
r_0940: proline oxidase (NAD) | FAD + L-proline => 1-pyrroline-5-carboxylate + FADH2 | mitochondrion | 1.5.5.2 | KQC42261.1 | -
r_0942: protoporphyrinogen oxidase | 3 oxygen + 2 protoporphyrinogen => 6 H2O + 2 protoporphyrin | mitochondrion | 1.3.3.4 | KQC44325.1 | -
r_0436: ferrochelatase | iron(2+) + protoporphyrin => ferroheme b + 2 H+ | mitochondrion | 4.99.1.1 | KQC40984.1 | -
r_0531: Heme O synthase | farnesyl diphosphate + ferroheme b + H2O => diphosphate + heme o | mitochondrion | 2.5.1.- | KQC40463.1 | -
r_0943: purine-nucleoside phosphorylase | nicotinamide ribose + phosphate => alpha-D-ribose 1-phosphate(2-) + H+ + nicotinamide | cytoplasm | 2.4.2.1, 2.4.2.28, 3.2.2.3 | KQC44600.1 and KQC42144.1 and KQC42311.1 | -
r_0949: guanosine phosphorylase | guanosine + phosphate <=> alpha-D-ribose 1-phosphate(2-) + guanine | cytoplasm | 2.4.2.1 | KQC42311.1 | -
r_0951: inosine phosphorylase | inosine + phosphate <=> alpha-D-ribose 1-phosphate(2-) + hypoxanthine | cytoplasm | 2.4.2.1 | KQC42311.1 | -
r_0950: guanosine phosphorylase | guanosine + phosphate <=> alpha-D-ribose 1-phosphate(2-) + guanine | mitochondrion | 2.4.2.1 | KQC42311.1 | -
r_0957: pyrroline-5-carboxylate reductase | 1-pyrroline-5-carboxylate + 2 H+ + NADPH => L-proline + NADP(+) | cytoplasm | 1.5.1.2 | KQC44335.1 | -
r_0966: riboflavin kinase | ATP + riboflavin => ADP + FMN + H+ | mitochondrion | 2.7.1.26 | KQC44748.1 | -
r_0985: S-adenosyl-L-methionine:3-hexaprenyl-4,5-dihydroxylate O-methyltransferase | 3-hexaprenyl-4,5-dihydroxybenzoic acid + S-adenosyl-L-methionine => 3-hexaprenyl-4-hydroxy-5-methoxybenzoic acid + H+ + S-adenosyl-L-homocysteine | mitochondrion | 1.14.13.-, 2.1.1.114, 2.1.1.201, 2.1.1.64, 2.7.-.- | KQC44776.1 and KQC43980.1 and KQC43651.1 and KQC42305.1 and KQC41668.1 and KQC41227.1 and KQC41031.1 | -
r_1010: squalene epoxidase (NAD) | H+ + NADH + oxygen + squalene => (S)-2,3-epoxysqualene + H2O + NAD | endoplasmic reticulum | 1.14.14.17 | KQC43721.1 | -
r_1011: squalene epoxidase (NADP) | H+ + NADPH + oxygen + squalene => (S)-2,3-epoxysqualene + H2O + NADP(+) | endoplasmic reticulum | 1.14.14.17 | KQC43721.1 | -
r_1030: tetrahydrofolate aminomethyltransferase | 5,10-methenyl-THF + H2O => 5-formyltetrahydrofolic acid + H+ | mitochondrion | 1.4.4.2, 1.8.1.4, 2.1.2.10 | (KQC45714.1 and KQC44949.1 and KQC40606.1) or (KQC44174.1 and KQC41939.1) | -
r_1047: trans-pentaprenyltranstransferase | isopentenyl diphosphate + pentaprenyl diphosphate => diphosphate + hexaprenyl diphosphate | mitochondrion | 2.5.1.- | KQC45422.1 | -
r_0555: hydroxybenzoate octaprenyltransferase | 4-hydroxybenzoate + hexaprenyl diphosphate => 3-hexaprenyl-4-hydroxybenzoic acid + diphosphate | mitochondrion | 2.5.1.39 | KQC41312.1 | -
r_1070: UDPglucose 4-epimerase | UDP-D-glucose <=> UDP-D-galactose | cytoplasm | 5.1.3.2, 5.1.3.3 | KQC41284.1 or KQC43368.1 or KQC45436.1 | -
r_2154: elongase I (3-oxotetradecanoyl-CoA) | lauroyl-CoA + malonyl-CoA + H+ => carbon dioxide + coenzyme A + 3-oxotetradecanoyl-CoA | endoplasmic reticulum membrane | 2.3.1.199 | KQC42449.1 or KQC43145.1 or KQC45241.1 | -
r_2161: B-ketoacyl-CoA reductase ((S)-3-hydroxytetradecanoyl-CoA) | H+ + 3-oxotetradecanoyl-CoA + NADPH => NADP(+) + (S)-3-hydroxytetradecanoyl-CoA | endoplasmic reticulum membrane | 1.1.1.330 | KQC45565.1 | -
r_2168: B-hydroxyacyl-CoA dehydratase (trans-tetradec-2-enoyl-CoA) | (S)-3-hydroxytetradecanoyl-CoA <=> H2O + trans-tetradec-2-enoyl-CoA | endoplasmic reticulum membrane | 4.2.1.134 | KQC43059.1 | -
r_2175: trans-2-enoyl-CoA reductase (n-C14:0CoA) | H+ + NADPH + trans-tetradec-2-enoyl-CoA => myristoyl-CoA + NADP(+) | endoplasmic reticulum membrane | 1.3.1.93 | KQC44979.1 | -
r_2155: elongase I (3-oxopalmitoyl-CoA) | malonyl-CoA + H+ + myristoyl-CoA => carbon dioxide + coenzyme A + 3-oxopalmitoyl-CoA | endoplasmic reticulum membrane | 2.3.1.199 | KQC42449.1 or KQC43145.1 or KQC45241.1 | -
r_2162: B-ketoacyl-CoA reductase ((S)-3-hydroxypalmitoyl-CoA) | H+ + 3-oxopalmitoyl-CoA + NADPH => NADP(+) + (S)-3-hydroxypalmitoyl-CoA | endoplasmic reticulum membrane | 1.1.1.330 | KQC45565.1 | -
r_2169: B-hydroxyacyl-CoA dehydratase (trans-hexadec-2-enoyl-CoA) | (S)-3-hydroxypalmitoyl-CoA <=> H2O + trans-hexadec-2-enoyl-CoA | endoplasmic reticulum membrane | 4.2.1.134 | KQC43059.1 | -
r_2176: trans-2-enoyl-CoA reductase (n-C16:0CoA) | H+ + NADPH + trans-hexadec-2-enoyl-CoA => palmitoyl-CoA + NADP(+) | endoplasmic reticulum membrane | 1.3.1.93 | KQC44979.1 | -
r_2156: elongase II (3-oxooctadecanoyl-CoA) | malonyl-CoA + H+ + palmitoyl-CoA => carbon dioxide + coenzyme A + 3-oxooctadecanoyl-CoA | endoplasmic reticulum membrane | 2.3.1.199 | KQC42449.1 or KQC43145.1 or KQC45241.1 | -
r_2163: B-ketoacyl-CoA reductase (3-hydroxyoctadecanoyl-CoA) | H+ + 3-oxooctadecanoyl-CoA + NADPH => NADP(+) + 3-hydroxyoctadecanoyl-CoA | endoplasmic reticulum membrane | 1.1.1.330 | KQC45565.1 | -
r_2170: B-hydroxyacyl-CoA dehydratase (trans-octadec-2-enoyl-CoA) | 3-hydroxyoctadecanoyl-CoA <=> H2O + trans-octadec-2-enoyl-CoA | endoplasmic reticulum membrane | 4.2.1.134 | KQC43059.1 | -